One subsystem of Mycobacterium tuberculosis H37Rv (matthiaskoenig/cy3sbml), a genome-scale metabolic model of Mycobacterium tuberculosis H37Rv: 3 reactions.
The model file names no subsystems; reactions are grouped by the subsystem or pathway that their identifiers have in BiGG, VMH, KEGG or MetaCyc, so a group may be only a fragment of its pathway.

reaction | equation | compartment | EC | gene rule | PMID
R GTP cyclohydrolase - II | 3 H2O + GTP => Diphosphate + 2 H+ + Formate + M 2 5 Diamino 6 hydroxy 4-5-phosphoribosylamino-pyrimidine - | cytosol | - | - | -
diaminohydroxyphosphoribosylaminopyrimidine deaminase | H2O + H+ + M 2 5 Diamino 6 hydroxy 4-5-phosphoribosylamino-pyrimidine - => 5-Amino-6-(5'-phosphoribosylamino)uracil + Ammonium | cytosol | - | - | -
ACP1 - FMN | H2O + FMN => Phosphate + Riboflavin | cytosol | 3.1.3.102, 3.1.3.2 | - | -

Subsystem: Riboflavin metabolism